Nitrogen metabolism in Dehalococcoides mccartyi BTF08
Subsystem of Path2Models BMID000000142078, a genome-scale metabolic model of Dehalococcoides mccartyi BTF08. It holds 6 reactions and 4 genes.
The model assigns no subsystems; reactions are grouped by the KEGG pathway of their KEGG reaction, so a group may be only a fragment of its pathway. Arrows are two-way because the pipeline did not curate directions.

reaction | equation | compartment | EC | gene rule | PMID
L-Glutamate:ammonia ligase (ADP-forming) | H(+) + L-glutamine zwitterion + ADP + phosphate <-> NH4(+) + ATP + L-glutamate | intracellular | 6.3.1.2 | btf_1024 or btf_1418 | -
L-Glutamate:NADP+ oxidoreductase (transaminating) | H(+) + 2-oxoglutarate + L-glutamine zwitterion + NADPH <-> NADP(+) + 2 L-glutamate | intracellular | 1.4.1.13 | btf_36 | -
L-glutamate:NAD+ oxidoreductase (transaminating) | H(+) + NADH(2-) + 2-oxoglutarate + L-glutamine zwitterion <-> NAD(+) + 2 L-glutamate | intracellular | 1.4.1.14 | btf_36 | -
L-glutamate:NAD+ oxidoreductase (deaminating) | H2O + NAD(+) + L-glutamate <-> H(+) + NADH(2-) + NH4(+) + 2-oxoglutarate | intracellular | 1.4.1.2, 1.4.1.3, 1.4.1.4 | btf_36 | -
L-Glutamate:NADP+ oxidoreductase (deaminating) | H2O + NADP(+) + L-glutamate <-> H(+) + NH4(+) + 2-oxoglutarate + NADPH | intracellular | 1.4.1.13, 1.4.1.2, 1.4.1.3, 1.4.1.4 | btf_36 | -
carbonate hydro-lyase (carbon-dioxide-forming) | H(+) + bicarbonate <-> CO(2) + H2O | intracellular | 1.6.5.4, 4.2.1.1 | btf_1020 | -

Genes: btf_36, btf_1024, btf_1418, btf_1020